KBase model GCF_001190945.1: Naphthalene degradation
Organism: Luteipulveratus mongoliensis
3 reactions and 1 gene.
The model file names no subsystems; reactions are grouped by the subsystem or pathway that their identifiers have in BiGG, VMH, KEGG or MetaCyc, so a group may be only a fragment of its pathway.

1. salicylate,NADH:oxygen oxidoreductase (1-hydroxylating,decarboxylating) (rxn04724_c0), EC 1.14.13.1
   NADH + O2 + 2 H+ + 3-Methylsalicylate => H2O + NAD + CO2 + 3-Methylcatechol  (cytosol)
   Genes: VV02_RS02900

2. salicylate,NADH:oxygen oxidoreductase (1-hydroxylating,decarboxylating) (rxn04748_c0), EC 1.14.13.1
   NADH + O2 + 2 H+ + m-Cresotic acid => H2O + NAD + CO2 + 4-Methylcatechol  (cytosol)
   Genes: VV02_RS02900

3. salicylate,NADH:oxygen oxidoreductase (1-hydroxylating,decarboxylating) (rxn04745_c0), EC 1.14.13.1
   NADH + O2 + 2 H+ + 4-Hydroxymethylsalicylate => H2O + NAD + CO2 + 4-Hydroxymethylcatechol  (cytosol)
   Genes: VV02_RS02900